Pyrimidine metabolism in Streptomyces pluripotens
Subsystem of KBase model GCF_000802245.2, a genome-scale metabolic model of Streptomyces pluripotens. It holds 48 reactions and 33 genes.
The model file names no subsystems; reactions are grouped by the subsystem or pathway that their identifiers have in BiGG, VMH, KEGG or MetaCyc, so a group may be only a fragment of its pathway.

1. ATP:CMP phosphotransferase (rxn00364_c0), EC 2.7.4.14, 2.7.4.25
   ATP + CMP + H+ <=> ADP + CDP  (cytosol)
   Genes: LK06_RS05645

2. 2'-Deoxycytidine diphosphate:oxidized-thioredoxin 2'-oxidoreductase (rxn06076_c0), EC 1.17.4.1
   CDP + trdrd => H2O + dCDP + trdox  (cytosol)
   Genes: LK06_RS22420 or LK06_RS22425

3. ATP:dCDP phosphotransferase (rxn01673_c0), EC 2.7.4.6
   ATP + dCDP <=> ADP + dCTP  (cytosol)
   Genes: LK06_RS09880

4. dCTP aminohydrolase (rxn01672_c0), EC 3.5.4.13
   H2O + H+ + dCTP => NH3 + dUTP  (cytosol)
   Genes: LK06_RS14795

5. ATP:dUDP phosphotransferase (rxn01678_c0), EC 2.7.4.6
   ATP + dUDP <=> ADP + dUTP  (cytosol)
   Genes: LK06_RS09880

6. dUTP nucleotidohydrolase (rxn01519_c0), EC 3.6.1.19, 3.6.1.23
   H2O + dUTP => PPi + 2 H+ + dUMP  (cytosol)
   Genes: LK06_RS25480

7. ATP:deoxyuridine 5'-phosphotransferase (rxn01518_c0), EC 2.7.1.21
   ATP + Deoxyuridine <=> ADP + H+ + dUMP  (cytosol)
   Genes: LK06_RS25415

8. 2'-Deoxyuridine 5'-monophosphate phosphohydrolase (rxn01521_c0), EC 3.1.3.5
   H2O + dUMP => Phosphate + Deoxyuridine  (cytosol)
   Genes: LK06_RS04915

9. deoxyuridine:orthophosphate 2-deoxy-D-ribosyltransferase (rxn01799_c0), EC 2.4.2.1, 2.4.2.23, 2.4.2.3
   Phosphate + Deoxyuridine <=> Uracil + deoxyribose-1-phosphate  (cytosol)
   Genes: LK06_RS20815

10. uracil hydro-lyase (adding D-ribose 5-phosphate;pseudouridine-5'-phosphate-forming) (rxn00776_c0), EC 3.2.-.-, 4.2.1.70
   Uracil + ribose-5-phosphate => H2O + Pseudouridine 5'-phosphate  (cytosol)
   Genes: (LK06_RS24780 and LK06_RS12165) or (LK06_RS07240 and LK06_RS04920 and LK06_RS05680)

11. UMP:diphosphate phospho-alpha-D-ribosyltransferase (rxn00711_c0), EC 2.4.2.9
   Uracil + PRPP => PPi + H+ + UMP  (cytosol)
   Genes: LK06_RS16710 and LK06_RS04135

12. Uridine 5'-monophosphate phosphohydrolase (rxn00708_c0), EC 3.1.3.5
   H2O + UMP => Phosphate + Uridine  (cytosol)
   Genes: LK06_RS04915

13. GTP:uridine 5'-phosphotransferase (rxn00713_c0), EC 2.7.1.48
   GTP + Uridine <=> GDP + H+ + UMP  (cytosol)
   Genes: LK06_RS06750

14. ATP:uridine 5'-phosphotransferase (rxn00709_c0), EC 2.7.1.48
   ATP + Uridine <=> ADP + H+ + UMP  (cytosol)
   Genes: LK06_RS06750

15. ITP:uridine 5'-phosphotransferase (rxn00715_c0), EC 2.7.1.48
   ITP + Uridine <=> H+ + IDP + UMP  (cytosol)
   Genes: LK06_RS06750

16. ITP:cytidine 5'-phosphotransferase (rxn00707_c0), EC 2.7.1.48
   ITP + Cytidine <=> CMP + H+ + IDP  (cytosol)
   Genes: LK06_RS05645

17. Cytidine aminohydrolase (rxn01368_c0), EC 3.5.4.5
   H2O + H+ + Cytidine <=> NH3 + Uridine  (cytosol)
   Genes: LK06_RS20700

18. thymidine:phosphate deoxy-alpha-D-ribosyltransferase (rxn01146_c0), EC 2.4.2.2, 2.4.2.4
   Phosphate + Thymidine <=> Thymine + deoxyribose-1-phosphate  (cytosol)
   Genes: LK06_RS20705

19. 5,10-Methylenetetrahydrofolate:dUMP C-methyltransferase (rxn01520_c0), EC 2.1.1.45
   5-10-Methylenetetrahydrofolate + dUMP => dTMP + Dihydrofolate  (cytosol)

20. Thymidylate 5'-phosphohydrolase (rxn01145_c0), EC 3.1.3.35, 3.1.3.5
   H2O + dTMP => Phosphate + Thymidine  (cytosol)
   Genes: LK06_RS04915

21. ATP:thymidine 5'-phosphotransferase (rxn01143_c0), EC 2.7.1.21
   ATP + Thymidine <=> ADP + H+ + dTMP  (cytosol)
   Genes: LK06_RS25415

22. ATP:dTMP phosphotransferase (rxn01513_c0), EC 2.7.4.12, 2.7.4.13, 2.7.4.9
   ATP + H+ + dTMP <=> ADP + dTDP  (cytosol)
   Genes: LK06_RS13985

23. ATP:dTDP phosphotransferase (rxn01512_c0), EC 2.7.4.6
   ATP + dTDP <=> ADP + TTP  (cytosol)
   Genes: LK06_RS09880

24. ATP:dCMP phosphotransferase (rxn01219_c0), EC 2.7.4.14, 2.7.4.25
   ATP + H+ + dCMP <=> ADP + dCDP  (cytosol)
   Genes: LK06_RS05645

25. NADPH:oxidized-thioredoxin oxidoreductase (rxn05289_c0), EC 1.6.4.5, 1.8.1.9
   NADPH + H+ + trdox <=> NADP + trdrd  (cytosol)
   Genes: LK06_RS25785 and LK06_RS15915

26. 2'-Deoxyuridine 5'-diphosphate:oxidized-thioredoxin 2'-oxidoreductase (rxn06075_c0), EC 1.17.4.1
   UDP + trdrd => H2O + dUDP + trdox  (cytosol)
   Genes: LK06_RS22420 or LK06_RS22425

27. ATP:CDP phosphotransferase (rxn00409_c0), EC 2.7.4.6
   ATP + CDP <=> ADP + CTP  (cytosol)
   Genes: LK06_RS09880

28. UTP:ammonia ligase(ADP-forming) (rxn00410_c0), EC 6.3.4.2
   ATP + NH3 + UTP <=> ADP + Phosphate + CTP + 2 H+  (cytosol)
   Genes: LK06_RS05720

29. CTP aminohydrolase (rxn00407_c0), EC 3.5.4.13
   H2O + CTP + H+ => NH3 + UTP  (cytosol)
   Genes: LK06_RS14795

30. UTP:L-glutamine amido-ligase (ADP-forming) (rxn00412_c0), EC 6.3.4.2
   H2O + ATP + L-Glutamine + UTP => ADP + Phosphate + L-Glutamate + CTP + 2 H+  (cytosol)
   Genes: LK06_RS05720

31. UTP:cytidine 5'-phosphotransferase (rxn00368_c0), EC 2.7.1.48
   UTP + Cytidine <=> UDP + CMP + H+  (cytosol)
   Genes: LK06_RS06750

32. ATP:UDP phosphotransferase (rxn00117_c0), EC 2.7.4.6
   ATP + UDP <=> ADP + UTP  (cytosol)
   Genes: LK06_RS09880

33. 2'-Deoxycytidine 5'-monophosphate phosphohydrolase (rxn01218_c0), EC 3.1.3.-, 3.1.3.5
   H2O + dCMP => Phosphate + Deoxycytidine  (cytosol)
   Genes: LK06_RS04915

34. Deoxycytidine aminohydrolase (rxn01800_c0), EC 3.5.4.14, 3.5.4.5
   H2O + H+ + Deoxycytidine => NH3 + Deoxyuridine  (cytosol)
   Genes: LK06_RS20700

35. Cytosine aminohydrolase (rxn00717_c0), EC 3.5.4.1
   H2O + H+ + Cytosine => NH3 + Uracil  (cytosol)
   Genes: LK06_RS13080 and LK06_RS12530

36. Orotidine-5'-phosphate:diphosphate phospho-alpha-D-ribosyl-transferase (rxn01362_c0), EC 2.4.2.10
   PRPP + Orotate => PPi + H+ + Orotidylic acid  (cytosol)
   Genes: LK06_RS14615

37. orotidine-5'-phosphate carboxy-lyase (UMP-forming) (rxn00710_c0), EC 4.1.1.23
   H+ + Orotidylic acid => CO2 + UMP  (cytosol)
   Genes: LK06_RS04100

38. (S)-Dihydroorotate amidohydrolase (rxn01465_c0), EC 3.5.2.3
   H2O + S-Dihydroorotate <=> H+ + N-Carbamoyl-L-aspartate  (cytosol)
   Genes: LK06_RS26220 and LK06_RS04125

39. 2',3'-Cyclic CMP 3'-nucleotidohydrolase (rxn02762_c0), EC 3.1.4.16
   H2O + 2',3'-Cyclic CMP => H+ + 3'-CMP  (cytosol)
   Genes: LK06_RS14540

40. Cytidine-5'-monophosphate phosphohydrolase (rxn00363_c0), EC 3.1.3.5, 3.1.3.91
   H2O + CMP => Phosphate + Cytidine  (cytosol)
   Genes: LK06_RS04915

41. GTP:cytidine 5'-phosphotransferase (rxn00369_c0), EC 2.7.1.-, 2.7.1.48
   GTP + Cytidine <=> GDP + CMP + H+  (cytosol)
   Genes: LK06_RS06750

42. ATP:cytidine 5'-phosphotransferase (rxn00365_c0), EC 2.7.1.-, 2.7.1.213, 2.7.1.48
   ATP + Cytidine <=> ADP + CMP + H+  (cytosol)
   Genes: LK06_RS06750

43. 2',3'-Cyclic UMP 3'-nucleotidohydrolase (rxn02522_c0), EC 3.1.4.16
   H2O + 2',3'-Cyclic UMP => H+ + 3'-UMP  (cytosol)
   Genes: LK06_RS14540

44. 5-Methylcytosine aminohydrolase (rxn01025_c0), EC 3.5.4.1
   H2O + H+ + 5-Methylcytosine => NH3 + Thymine  (cytosol)
   Genes: LK06_RS13080 and LK06_RS12530

45. hydrogen-carbonate:L-glutamine amido-ligase (ADP-forming, carbamate-phosphorylating) (rxn00414_c0), EC 6.3.5.5
   H2O + 2 ATP + L-Glutamine + H2CO3 => 2 ADP + Phosphate + L-Glutamate + 2 H+ + Carbamoylphosphate  (cytosol)
   Genes: LK06_RS04115 and LK06_RS04110

46. Carbamoyl-phosphate:L-aspartate carbamoyltransferase (rxn01018_c0), EC 2.1.3.2
   L-Aspartate + Carbamoylphosphate => Phosphate + H+ + N-Carbamoyl-L-aspartate  (cytosol)

47. 5,6-Dihydrouracil amidohydrolase (rxn01626_c0), EC 3.5.2.2
   H2O + Hydrouracil => H+ + 3-Ureidopropanoate  (cytosol)
   Genes: LK06_RS27860

48. 5,6-Dihydrothymine amidohydrolase (rxn02190_c0), EC 3.5.2.2
   H2O + Dihydrothymine => H+ + 3-Ureidoisobutyrate  (cytosol)
   Genes: LK06_RS27860

Genes: LK06_RS05645, LK06_RS09880, LK06_RS04915, LK06_RS04100, LK06_RS13080, LK06_RS12530, LK06_RS14615, LK06_RS26220, LK06_RS04125, LK06_RS06750, LK06_RS14540, LK06_RS20705, LK06_RS25415, LK06_RS24780, LK06_RS12165, LK06_RS07240, LK06_RS04920, LK06_RS05680, LK06_RS16710, LK06_RS04135, LK06_RS05720, LK06_RS14795, LK06_RS04115, LK06_RS04110, LK06_RS20700, LK06_RS27860, LK06_RS22420, LK06_RS22425, LK06_RS20815, LK06_RS25480, LK06_RS13985, LK06_RS25785, LK06_RS15915